De Novo Triacylglycerol Biosynthesis TG(18:4(6Z,9Z,12Z,15Z)/18:1(9Z)/22:6(4Z,7Z,10Z,13Z,16Z,19Z)) (SMP0157995, PW159664)

Organism: Bos taurus
Category: Metabolite Pathway / Metabolic
Propagated by homology from SMP0025822

Reactions among these elements
1. Dihydroxyacetone phosphate + NADH => Glycerol 3-phosphate + NAD; enzyme: Glycerol-3-phosphate dehydrogenase [NAD(+)], cytoplasmic (GPD1)
2. Stearidonoyl-CoA + Glycerol 3-phosphate => Coenzyme A + LysoPA(18:4(6Z,9Z,12Z,15Z)/0:0); enzyme: Glycerol-3-phosphate acyltransferase (GNPAT)
3. LysoPA(18:4(6Z,9Z,12Z,15Z)/0:0) + Oleoyl-CoA => Coenzyme A + PA(18:4(6Z,9Z,12Z,15Z)/18:1(9Z)); enzyme: 1-Acyl-sn-glycerol-3-phosphate acyltransferase
4. PA(18:4(6Z,9Z,12Z,15Z)/18:1(9Z)) + Water => DG(18:4(6Z,9Z,12Z,15Z)/18:1(9Z)/0:0) + Phosphate; enzyme: Phosphatidate phosphatase
5. DG(18:4(6Z,9Z,12Z,15Z)/18:1(9Z)/0:0) + Docosahexaenoyl-CoA => TG(18:4(6Z,9Z,12Z,15Z)/18:1(9Z)/22:6(4Z,7Z,10Z,13Z,16Z,19Z)) + Coenzyme A; enzyme: Diacylglycerol O-acyltransferase

Proteins
Glycerol-3-phosphate dehydrogenase [NAD(+)], cytoplasmic (GPD1, Q5EA88)

Metabolites
Coenzyme A; DG(18:4(6Z,9Z,12Z,15Z)/18:1(9Z)/0:0); Dihydroxyacetone phosphate; Docosahexaenoyl-CoA; Glycerol 3-phosphate; Hydrogen Ion; LysoPA(18:4(6Z,9Z,12Z,15Z)/0:0); NAD; NADH; Oleoyl-CoA; PA(18:4(6Z,9Z,12Z,15Z)/18:1(9Z)); Phosphate; Stearidonoyl-CoA; TG(18:4(6Z,9Z,12Z,15Z)/18:1(9Z)/22:6(4Z,7Z,10Z,13Z,16Z,19Z)); Water

Summary
A triglyceride (TG, triacylglycerol, TAG, or triacylglyceride) is an ester derived from glycerol and three fatty acids. Triglycerides are the main constituents of body fat in humans and other animals, as well as vegetable fat. They are also present in the blood to enable the bidirectional transference of adipose fat and blood glucose from the liver, and are a major component of human skin oils. (Wikipedia) De novo biosynthesis of triglycerides is also known as the phosphatidic acid pathway, and it is mainly associated with the liver and adipose tissue. All membrane-localized enzymes are coloured dark green in the image. First, dihydroxyacetone phosphate (or glycerone phosphate) from glycolysis is used by the cytosolic enzyme glycerol-3-phosphate dehydrogenase [NAD(+)] to synthesize sn-glycerol 3-phosphate. Second, the mitochondrial outer membrane enzyme glycerol-3-phosphate acyltransferase esterifies an acyl-group to the sn-1 position of sn-glycerol 3-phosphate to form 1-acyl-sn-glycerol 3-phosphate (lysophosphatidic acid or LPA). The next three steps are localized to the endoplasmic reticulum membrane. The enzyme 1-acyl-sn-glycerol-3-phosphate acyltransferase converts LPA into phosphatidic acid (1,2-diacyl-sn-glycerol 3-phosphate) by esterifying an acyl-group to the sn-2 position of the glycerol backbone. Next, magnesium-dependent phosphatidate phosphatase catalyzes the conversion of phosphatidic acid into diacylglycerol. Last, the enzyme diacylglycerol O-acyltransferase synthesizes triacylglycerol from diacylglycerol and a fatty acyl-CoA.

References
PMID 16305752, PMID 16276094, PMID 11860120, PMID 19393038, PMID 11827942, PMID 12077321